One subsystem of SRR9220047.asm1 (Gibbons-Lab/2021_microbiome_course_data), a genome-scale metabolic model of an organism or community that the file does not name: 21 reactions and 23 genes.
The model file names no subsystems; reactions are grouped by the subsystem or pathway that their identifiers have in BiGG, VMH, KEGG or MetaCyc, so a group may be only a fragment of its pathway.

1. 4-Hydroxy-L-threonine synthase
   H2O + O-Phospho-4-hydroxy-L-threonine => 4-Hydroxy-L-threonine + Phosphate  (cytosol)
   Genes: k141_21_18

2. 4-(cytidine 5'-diphospho)-2-C-methyl-D-erythritol kinase
   4-(cytidine 5'-diphospho)-2-C-methyl-D-erythritol + ATP => 2-phospho-4-(cytidine 5'-diphospho)-2-C-methyl-D-erythritol + ADP + H+  (cytosol)
   Genes: k141_124_30

3. Dephospho-CoA kinase
   ATP + Dephospho-CoA => ADP + Coenzyme A + H+  (cytosol)
   Genes: k141_80_49

4. ATP:GTP 3'-diphosphotransferase, EC 2.7.6.5
   ATP + GTP => AMP + Guanosine 3'-diphosphate 5'-triphosphate + H+  (cytosol)
   Genes: k141_116_38 or k141_127_16 or k141_14_13
   Rhea 22088, 22089; KEGG R00429; MetaNetX MNXR100457

5. Hydroxyethylthiazole kinase
   4-Methyl-5-(2-hydroxyethyl)-thiazole + ATP => 4-Methyl-5-(2-phosphoethyl)-thiazole + ADP + H+  (cytosol)

6. Hydroxymethylpyrimidine kinase (ATP)
   4-Amino-5-hydroxymethyl-2-methylpyrimidine + ATP => 4-Amino-2-methyl-5-phosphomethylpyrimidine + ADP + H+  (cytosol)
   Genes: k141_24_9

7. Lipoate-ATP adenylate transferase
   ATP + H+ + Lipoate => Lipoyl-AMP + Diphosphate  (cytosol)
   Genes: k141_178_12

8. Mevalonate kinase (atp)
   ATP + R Mevalonate => R 5 Phosphomevalonate + ADP + H+  (cytosol)
   Genes: k141_55_22

9. NAD kinase
   ATP + Nicotinamide adenine dinucleotide => ADP + Nicotinamide adenine dinucleotide phosphate + H+  (cytosol)
   Genes: k141_116_39

10. Nicotinamide ribonucleotide phosphohydrolase
   H2O + NMN => Phosphate + N Ribosylnicotinamide  (cytosol)
   Genes: k141_168_45

11. Purine-nucleoside phosphorylase
   Phosphate + N Ribosylnicotinamide <=> Nicotinamide + Alpha-D-Ribose 1-phosphate + H+  (cytosol)
   Genes: k141_8_20

12. Nucleotide phosphatase
   Nicotinate D-ribonucleoside + Phosphate <=> Nicotinate + Alpha-D-Ribose 1-phosphate + H+  (cytosol)
   Genes: k141_8_20

13. Pyridoxal kinase
   ATP + Pyridoxal => ADP + Pyridoxal 5'-phosphate + H+  (cytosol)
   Genes: k141_24_9

14. Riboflavin kinase
   ATP + Riboflavin C17H20N4O6 => ADP + FMN C17H19N4O9P + H+  (cytosol)
   Genes: k141_140_16

15. FMN adenylyltransferase
   ATP + FMN C17H19N4O9P + H+ => Flavin adenine dinucleotide oxidized + Diphosphate  (cytosol)
   Genes: k141_140_16

16. Staphyloferrin A Mediated Iron Acquisition
   Fe2+ + Staphyloferrin A <=> Iron bound extracellular staphyloferrin A  (extracellular space)
   Genes: k141_113_6 and k141_113_8

17. Staphyloferrin B Mediated Iron Acquisition
   Fe2+ + Staphyloferrin B <=> Iron bound extracellular staphyloferrin B  (extracellular space)
   Genes: k141_113_6 and k141_113_8

18. Superoxide dismutase
   2 Superoxide anion + 2 H+ => Hydrogen peroxide + O2  (cytosol)
   Genes: k141_2_11

19. Hydrogen peroxide reductase (thioredoxin), EC 1.11.1.15, 1.11.1.16
   Hydrogen peroxide + Reduced thioredoxin => 2 H2O + Oxidized thioredoxin  (cytosol)
   Genes: k141_116_1 or k141_149_43 or (k141_116_1 and k141_149_43) or (k141_172_56 and k141_172_57) or (k141_149_43 and k141_172_56 and k141_172_57)
   MetaNetX MNXR104815

20. Thiazole phosphate synthesis
   ATP + L-Cysteine + 1-deoxy-D-xylulose 5-phosphate + L-Tyrosine => 4-Hydroxy-benzyl alcohol + 4-Methyl-5-(2-phosphoethyl)-thiazole + L-Alanine + AMP + CO2 + H2O + Diphosphate + H+  (cytosol)
   Genes: k141_128_20 or k141_30_13

21. Thiamine diphosphokinase
   ATP + Thiamin => AMP + Thiamine diphosphate + H+  (cytosol)
   Genes: k141_124_6

Genes: k141_21_18, k141_124_30, k141_80_49, k141_140_16, k141_116_38, k141_127_16, k141_14_13, k141_24_9, k141_178_12, k141_55_22, k141_116_39, k141_168_45, k141_8_20, k141_113_6, k141_113_8, k141_2_11, k141_116_1, k141_149_43, k141_172_56, k141_172_57, k141_128_20, k141_30_13, k141_124_6

Subsystem: Cofactor and Prosthetic Group Metabolism